iCTH754 (maranasgroup/iCTH669): Transport
Organism: an organism or community that the file does not name
56 reactions and 122 genes.
The model file names no subsystems; reactions are grouped by the subsystem or pathway that their identifiers have in BiGG, VMH, KEGG or MetaCyc, so a group may be only a fragment of its pathway.

- H2O_e [extracellular space] <=> H2O_c [cytosol]. H2O transport via diffusion, no gene assigned.
- ATP_c [cytosol] + H2O_c [cytosol] + NH3_e [extracellular space] => ADP_c [cytosol] + H plus c [cytosol] + NH3_c [cytosol] + Phosphate_c [cytosol]. Ammonia uptake via abc system, encoded by CLO1313_RS07070_CDS_1 [CLO1313_RS07070].
- ATP_c [cytosol] + H2O_c [cytosol] + L Alanine e [extracellular space] <=> L Alanine c [cytosol] + H plus c [cytosol] + Phosphate_c [cytosol] + ADP_c [cytosol]. L alanine reversible transport via abc system, encoded by CLO1313_RS07445_CDS_1 [CLO1313_RS07445] and CLO1313_RS07450_CDS_1 [CLO1313_RS07450] and CLO1313_RS07455_CDS_1 [CLO1313_RS07455].
- ATP_c [cytosol] + H2O_c [cytosol] + L Glutamate e [extracellular space] <=> ADP_c [cytosol] + H plus c [cytosol] + L Glutamate c [cytosol] + Phosphate_c [cytosol]. L glutamate transport via ABC system (EC 3.6.3.21), encoded by (CLO1313_RS04080_CDS_1 [CLO1313_RS04080] or CLO1313_RS15005_CDS_1 [CLO1313_RS15005]) or (CLO1313_RS04085_CDS_1 [CLO1313_RS04085] or CLO1313_RS15010_CDS_1 [CLO1313_RS15010]).
- L Glutamine e [extracellular space] + ATP_c [cytosol] + H2O_c [cytosol] <=> L Glutamine c [cytosol] + Phosphate_c [cytosol] + ADP_c [cytosol] + H plus c [cytosol]. L glutamine transport via ABC system (EC 3.6.3.21), encoded by CLO1313_RS12635_CDS_1 [CLO1313_RS12635] and CLO1313_RS04285_CDS_1 [CLO1313_RS04285] and CLO1313_RS12630_CDS_1 [CLO1313_RS12630].
- ATP_c [cytosol] + H2O_c [cytosol] + L Leucine e [extracellular space] <=> Phosphate_c [cytosol] + ADP_c [cytosol] + H plus c [cytosol] + L Leucine c [cytosol]. L leucinereversible transport via abc system, encoded by CLO1313_RS00410_CDS_1 [CLO1313_RS00410] or CLO1313_RS11910_CDS_1 [CLO1313_RS11910] or CLO1313_RS12525_CDS_1 [CLO1313_RS12525].
- ATP_c [cytosol] + H2O_c [cytosol] + L Phenylalanine e [extracellular space] <=> Phosphate_c [cytosol] + ADP_c [cytosol] + H plus c [cytosol] + L Phenylalanine c [cytosol]. L phenylalanine reversible transport via abc system, encoded by (GenBank_diguanylate_cyclase/phosphodiesterase_with_PAS/PAC_sensors and GenBank_ABC_transporter_related_protein_1456 and GenBank_polar_amino_acid_ABC_transporter_inner_membrane_subunit_1457 and GenBank_extracellular_solute__binding_protein_family_3_1458 and GenBank_extracellular_solute__binding_protein_family_3_2982) or (CLO1313_RS04080_CDS_1 [CLO1313_RS04080] and CLO1313_RS04085_CDS_1 [CLO1313_RS04085] and CLO1313_RS15005_CDS_1 [CLO1313_RS15005]).
- ATP_c [cytosol] + H2O_c [cytosol] + Ribose_e [extracellular space] <=> ADP_c [cytosol] + H plus c [cytosol] + Ribose_c [cytosol] + Phosphate_c [cytosol]. Ribose transport via abc system (EC 7.5.2.7), encoded by (GenBank_ABC_transporter_related_protein_0391 or GenBank_inner__membrane_translocator_0392 or GenBank_periplasmic_binding_protein/LacI_transcriptional_regulator) and (GenBank_hypothetical_protein or GenBank_ABC_transporter_related_protein_2447 or GenBank_inner__membrane_translocator_2448).
- ATP_c [cytosol] + H2O_c [cytosol] + L Valine e [extracellular space] <=> ADP_c [cytosol] + H plus c [cytosol] + L Valine c [cytosol] + Phosphate_c [cytosol]. polar amino acid transport system via abc system (valine) (EC 7.4.2.1), encoded by GenBank_diguanylate_cyclase/phosphodiesterase_with_PAS/PAC_sensors and GenBank_ABC_transporter_related_protein_1456 and GenBank_polar_amino_acid_ABC_transporter_inner_membrane_subunit_1457 and GenBank_extracellular_solute__binding_protein_family_3_1458 and GenBank_extracellular_solute__binding_protein_family_3_2982.
- ATP_c [cytosol] + H2O_c [cytosol] + L Aspartate e [extracellular space] <=> ADP_c [cytosol] + H plus c [cytosol] + L Aspartate c [cytosol] + Phosphate_c [cytosol]. polar amino acid transport system via abc system (aspartate) (EC 7.4.2.1), encoded by GenBank_diguanylate_cyclase/phosphodiesterase_with_PAS/PAC_sensors and GenBank_ABC_transporter_related_protein_1456 and GenBank_polar_amino_acid_ABC_transporter_inner_membrane_subunit_1457 and GenBank_extracellular_solute__binding_protein_family_3_1458 and GenBank_extracellular_solute__binding_protein_family_3_2982.
- ATP_c [cytosol] + H2O_c [cytosol] + L Isoleucine e [extracellular space] <=> ADP_c [cytosol] + H plus c [cytosol] + L Isoleucine c [cytosol] + Phosphate_c [cytosol]. polar amino acid transport system via abc system (isoleucine) (EC 7.4.2.1), encoded by GenBank_diguanylate_cyclase/phosphodiesterase_with_PAS/PAC_sensors and GenBank_ABC_transporter_related_protein_1456 and GenBank_polar_amino_acid_ABC_transporter_inner_membrane_subunit_1457 and GenBank_extracellular_solute__binding_protein_family_3_1458 and GenBank_extracellular_solute__binding_protein_family_3_2982.
- ATP_c [cytosol] + H2O_c [cytosol] + Spermidine_e [extracellular space] <=> ADP_c [cytosol] + H plus c [cytosol] + Spermidine_c [cytosol] + Phosphate_c [cytosol]. spermidine/putrescine transport system via abc system (spermidine) (EC 7.6.2.11), encoded by GenBank_binding__protein__dependent_transport_systems_inner_membrane_component_0748 and GenBank_binding__protein__dependent_transport_systems_inner_membrane_component_0749 and GenBank_spermidine/putrescine_ABC_transporter_ATPase_subunit.
- ATP_c [cytosol] + H2O_c [cytosol] + Putrescine_e [extracellular space] <=> ADP_c [cytosol] + H plus c [cytosol] + Putrescine_c [cytosol] + Phosphate_c [cytosol]. spermidine/putrescine transport system via abc system (putrescine) (EC 7.6.2.11), encoded by GenBank_binding__protein__dependent_transport_systems_inner_membrane_component_0748 and GenBank_binding__protein__dependent_transport_systems_inner_membrane_component_0749 and GenBank_spermidine/putrescine_ABC_transporter_ATPase_subunit.
- ATP_c [cytosol] + H2O_c [cytosol] + D Methionine e [extracellular space] <=> ADP_c [cytosol] + H plus c [cytosol] + D Methionine c [cytosol] + Phosphate_c [cytosol]. d-methionine transport system via abc system (EC 7.6.2.11), encoded by GenBank_NLPA_lipoprotein and GenBank_binding__protein__dependent_transport_systems_inner_membrane_component_1556 and GenBank_ABC_transporter_related_protein_1557.
- ATP_c [cytosol] + H2O_c [cytosol] + adenosylcobalamine aka vitain b12 aka coenzyme b12 aka Cobamamide [extracellular space] <=> ADP_c [cytosol] + H plus c [cytosol] + adenosylcobalamine aka vitain b12 aka coenzyme b12 [cytosol] + Phosphate_c [cytosol]. cobalamin transport system via abc system (EC 7.6.2.8), encoded by GenBank_NLPA_lipoprotein and GenBank_binding__protein__dependent_transport_systems_inner_membrane_component_1556 and GenBank_ABC_transporter_related_protein_1557.
- ATP_c [cytosol] + H2O_c [cytosol] + L Histidine e [extracellular space] <=> ADP_c [cytosol] + H plus c [cytosol] + L Histidine c [cytosol] + Phosphate_c [cytosol]. arginine/lysine/histidine transporter system via abc system (histidine) (EC 7.4.2.1), encoded by GenBank_extracellular_solute__binding_protein_family_3_2278 and GenBank_polar_amino_acid_ABC_transporter_inner_membrane_subunit_2279 and GenBank_ABC_transporter_related_protein_2280.
- ATP_c [cytosol] + H2O_c [cytosol] + Adenine_e [extracellular space] <=> ADP_c [cytosol] + H plus c [cytosol] + Adenine_c [cytosol] + Phosphate_c [cytosol]. general nucleoside transporter system via abc system (adenosine), encoded by GenBank_ABC_transporter_related_protein and GenBank_inner__membrane_translocator and GenBank_inner__membrane_translocator_1581.
- ATP_c [cytosol] + H2O_c [cytosol] + Cytidine_e [extracellular space] <=> ADP_c [cytosol] + H plus c [cytosol] + Cytidine_c [cytosol] + Phosphate_c [cytosol]. general nucleoside transporter system via abc system (cytidine), encoded by GenBank_ABC_transporter_related_protein and GenBank_inner__membrane_translocator and GenBank_inner__membrane_translocator_1581.
- ATP_c [cytosol] + H2O_c [cytosol] + Uridine_e [extracellular space] <=> ADP_c [cytosol] + H plus c [cytosol] + Uridine_c [cytosol] + Phosphate_c [cytosol]. general nucleoside transporter system via abc system (uridine), encoded by GenBank_ABC_transporter_related_protein and GenBank_inner__membrane_translocator and GenBank_inner__membrane_translocator_1581.
- ATP_c [cytosol] + H2O_c [cytosol] + Guanosine_e [extracellular space] <=> ADP_c [cytosol] + H plus c [cytosol] + Guanosine_c [cytosol] + Phosphate_c [cytosol]. general nucleoside transporter system via abc system (guanosine), encoded by GenBank_ABC_transporter_related_protein and GenBank_inner__membrane_translocator and GenBank_inner__membrane_translocator_1581.
- ATP_c [cytosol] + H2O_c [cytosol] + Thymidine_e [extracellular space] <=> ADP_c [cytosol] + H plus c [cytosol] + Thymidine_c [cytosol] + Phosphate_c [cytosol]. general nucleoside transporter system via abc system (thymidine), encoded by GenBank_ABC_transporter_related_protein and GenBank_inner__membrane_translocator and GenBank_inner__membrane_translocator_1581.
- Thiamin_c [cytosol] + ATP_c [cytosol] + H2O_c [cytosol] <=> ADP_c [cytosol] + H plus c [cytosol] + Phosphate_c [cytosol] + Thiamin_e [extracellular space]. Energy coupling factor transporter for thiamine, encoded by CLO1313_RS02475_CDS_1 [CLO1313_RS02475] and (CLO1313_RS02715_CDS_1 [CLO1313_RS02715] or CLO1313_RS03660_CDS_1 [CLO1313_RS03660] or CLO1313_RS12590_CDS_1 [CLO1313_RS12590]) and (CLO1313_RS02415_CDS_1 [CLO1313_RS02415] or CLO1313_RS02470_CDS_1 [CLO1313_RS02470]).
- Niacin_c [cytosol] + ATP_c [cytosol] + H2O_c [cytosol] <=> ADP_c [cytosol] + H plus c [cytosol] + Phosphate_c [cytosol] + Niacin_e [extracellular space]. Energy coupling factor transporter for niacin, encoded by CLO1313_RS02475_CDS_1 [CLO1313_RS02475] and (CLO1313_RS02715_CDS_1 [CLO1313_RS02715] or CLO1313_RS03660_CDS_1 [CLO1313_RS03660] or CLO1313_RS12590_CDS_1 [CLO1313_RS12590]) and (CLO1313_RS02415_CDS_1 [CLO1313_RS02415] or CLO1313_RS02470_CDS_1 [CLO1313_RS02470]).
- R-pantothenate [cytosol] + ATP_c [cytosol] + H2O_c [cytosol] <=> ADP_c [cytosol] + H plus c [cytosol] + Phosphate_c [cytosol] + R-pantothenate [extracellular space]. Energy coupling factor transporter for pantothenate, encoded by CLO1313_RS02475_CDS_1 [CLO1313_RS02475] and (CLO1313_RS02715_CDS_1 [CLO1313_RS02715] or CLO1313_RS03660_CDS_1 [CLO1313_RS03660] or CLO1313_RS12590_CDS_1 [CLO1313_RS12590]) and (CLO1313_RS02415_CDS_1 [CLO1313_RS02415] or CLO1313_RS02470_CDS_1 [CLO1313_RS02470]).
- Riboflavin_c [cytosol] + ATP_c [cytosol] + H2O_c [cytosol] <=> ADP_c [cytosol] + H plus c [cytosol] + Phosphate_c [cytosol] + Riboflavin_e [extracellular space]. Energy coupling factor transporter for riboflavin, encoded by CLO1313_RS02475_CDS_1 [CLO1313_RS02475] and (CLO1313_RS02715_CDS_1 [CLO1313_RS02715] or CLO1313_RS03660_CDS_1 [CLO1313_RS03660] or CLO1313_RS12590_CDS_1 [CLO1313_RS12590]) and (CLO1313_RS02415_CDS_1 [CLO1313_RS02415] or CLO1313_RS02470_CDS_1 [CLO1313_RS02470]).
- 2 Reducedferredoxin_c [cytosol] + 3 H plus c [cytosol] => 2 Oxidizedferredoxin_c [cytosol] + hydrogen gas [cytosol] + H plus e [extracellular space]. (FeFe)-hydrogenase, ferredoxin dependent, membrane-bound (EC 1.12.7.2, 1.12.99.-), encoded by CLO1313_RS02885_CDS_1 [CLO1313_RS02885] and CLO1313_RS02890_CDS_1 [CLO1313_RS02890] and CLO1313_RS02895_CDS_1 [CLO1313_RS02895] and CLO1313_RS02900_CDS_1 [CLO1313_RS02900] and CLO1313_RS02905_CDS_1 [CLO1313_RS02905] and CLO1313_RS02910_CDS_1 [CLO1313_RS02910] and CLO1313_RS15535_CDS_1 [CLO1313_RS15535] and CLO1313_RS02915_CDS_1 [CLO1313_RS02915] and CLO1313_RS02920_CDS_1 [CLO1313_RS02920] and CLO1313_RS02925_CDS_1 [CLO1313_RS02925] and CLO1313_RS02930_CDS_1 [CLO1313_RS02930] and CLO1313_RS02935_CDS_1 [CLO1313_RS02935] and (CLO1313_RS09510_CDS_1 [CLO1313_RS09510] or CLO1313_RS09060_CDS_1 [CLO1313_RS09060]).
- 2 Reducedferredoxin_c [cytosol] + 2 H plus c [cytosol] + NAD_c [cytosol] <=> 2 Oxidizedferredoxin_c [cytosol] + H plus e [extracellular space] + NADH_c [cytosol]. Ferredoxin:NAD oxidoreductase (membrane bound) (EC 1.18.1.3), encoded by CLO1313_RS00325_CDS_1 [CLO1313_RS00325] or CLO1313_RS00330_CDS_1 [CLO1313_RS00330] or CLO1313_RS00335_CDS_1 [CLO1313_RS00335] or CLO1313_RS00340_CDS_1 [CLO1313_RS00340] or CLO1313_RS00345_CDS_1 [CLO1313_RS00345] or CLO1313_RS00350_CDS_1 [CLO1313_RS00350].
- Formate_c [cytosol] + H plus c [cytosol] <=> Formate_e [extracellular space] + H plus e [extracellular space]. Formate transport in via proton symport, no gene assigned.
- H plus c [cytosol] + L Malate c [cytosol] <=> H plus e [extracellular space] + L Malate e [extracellular space]. D malate transport in via proton symport, no gene assigned.
- Fumarate_c [cytosol] + H plus c [cytosol] <=> Fumarate_e [extracellular space] + H plus e [extracellular space]. Fumarate reversible transport via symport, no gene assigned.
- H plus e [extracellular space] + R-pantothenate [extracellular space] => H plus c [cytosol] + R-pantothenate [cytosol]. Pantothenate proton symporter, no gene assigned.
- H plus c [cytosol] + L Threonine c [cytosol] => H plus e [extracellular space] + L Threonine e [extracellular space]. L threonine reversible transport via proton symport, encoded by CLO1313_RS09740 or CLO1313_RS09745_CDS_1 [CLO1313_RS09745].
- hydrogen gas [cytosol] <=> H2_e [extracellular space]. Hydrogen transport, no gene assigned.
- Na plus e [extracellular space] + R-pantothenate [extracellular space] => Na plus e [extracellular space] + R-pantothenate [cytosol]. Pantothenate sodium symporter, no gene assigned.
- ATP_c [cytosol] + H2O_c [cytosol] + Na plus e [extracellular space] => Na plus c [cytosol] + Phosphate_c [cytosol] + ADP_c [cytosol] + H plus c [cytosol]. Sodium transport via ABC system, encoded by CLO1313_RS09225_CDS_1 [CLO1313_RS09225] or CLO1313_RS02620_CDS_1 [CLO1313_RS02620].
- ATP_c [cytosol] + CELB_e [extracellular space] + H2O_c [cytosol] => ADP_c [cytosol] + CELB_c [cytosol] + H plus c [cytosol] + Phosphate_c [cytosol]. Oligo-cellulose (2) transport via ABC system, encoded by CLO1313_RS06085_CDS_1 [CLO1313_RS06085] or CLO1313_RS14155_CDS_1 [CLO1313_RS14155] or CLO1313_RS12970_CDS_1 [CLO1313_RS12970] or CLO1313_RS00400_CDS_1 [CLO1313_RS00400] or CLO1313_RS09245_CDS_1 [CLO1313_RS09245].
- ATP_c [cytosol] + Cellotriose_e [extracellular space] + H2O_c [cytosol] => ADP_c [cytosol] + Cellotriose_c [cytosol] + H plus c [cytosol] + Phosphate_c [cytosol]. Oligo-cellulose (3) transport via ABC system, encoded by CLO1313_RS06085_CDS_1 [CLO1313_RS06085] or CLO1313_RS09245_CDS_1 [CLO1313_RS09245] or CLO1313_RS00400_CDS_1 [CLO1313_RS00400] or CLO1313_RS14155_CDS_1 [CLO1313_RS14155] or CLO1313_RS06075_CDS_1 [CLO1313_RS06075].
- ATP_c [cytosol] + Cellotetraose_e [extracellular space] + H2O_c [cytosol] => ADP_c [cytosol] + Cellotetraose_c [cytosol] + H plus c [cytosol] + Phosphate_c [cytosol]. Oligo-cellulose (4) transport via ABC system, encoded by CLO1313_RS06085_CDS_1 [CLO1313_RS06085] or CLO1313_RS00400_CDS_1 [CLO1313_RS00400] or CLO1313_RS14155_CDS_1 [CLO1313_RS14155] or CLO1313_RS06075_CDS_1 [CLO1313_RS06075].
- ATP_c [cytosol] + Cellopentaose_e [extracellular space] + H2O_c [cytosol] => ADP_c [cytosol] + Cellopentaose_c [cytosol] + H plus c [cytosol] + Phosphate_c [cytosol]. Oligo-cellulose (5) transport via ABC system, encoded by CLO1313_RS06085_CDS_1 [CLO1313_RS06085] or CLO1313_RS00400_CDS_1 [CLO1313_RS00400] or CLO1313_RS14155_CDS_1 [CLO1313_RS14155] or CLO1313_RS06075_CDS_1 [CLO1313_RS06075].
- ATP_c [cytosol] + Cellohexaose_e [extracellular space] + H2O_c [cytosol] => ADP_c [cytosol] + Cellohexaose_c [cytosol] + H plus c [cytosol] + Phosphate_c [cytosol]. Oligo-cellulose (6) transport via ABC system, encoded by CLO1313_RS06085_CDS_1 [CLO1313_RS06085] or CLO1313_RS00400_CDS_1 [CLO1313_RS00400] or CLO1313_RS14155_CDS_1 [CLO1313_RS14155] or CLO1313_RS06075_CDS_1 [CLO1313_RS06075].
- ATP_c [cytosol] + H2O_c [cytosol] + Urea_e [extracellular space] => ADP_c [cytosol] + H plus c [cytosol] + Phosphate_c [cytosol] + Urea_c [cytosol]. Urea transport via ABC system, encoded by (CLO1313_RS12640_CDS_1 [CLO1313_RS12640] and CLO1313_RS12635_CDS_1 [CLO1313_RS12635] and CLO1313_RS12650_CDS_1 [CLO1313_RS12650] and CLO1313_RS12645_CDS_1 [CLO1313_RS12645] and CLO1313_RS12630_CDS_1 [CLO1313_RS12630]) or (GenBank_urea_ABC_transporter,_ATP__binding_protein_UrtE and GenBank_urea_ABC_transporter,_ATP__binding_protein_UrtD and GenBank_urea_ABC_transporter,_permease_protein_UrtC and GenBank_urea_ABC_transporter,_permease_protein_UrtB and GenBank_urea_ABC_transporter,_urea_binding_protein).
- ATP_c [cytosol] + H2O_c [cytosol] + Mg_e [extracellular space] => ADP_c [cytosol] + H plus c [cytosol] + Mg_c [cytosol] + Phosphate_c [cytosol]. Magnesium transport via ABC system (EC 3.6.3.2), encoded by CLO1313_RS11780_CDS_1 [CLO1313_RS11780] or CLO1313_RS14675_CDS_1 [CLO1313_RS14675] or CLO1313_RS13085_CDS_1 [CLO1313_RS13085] or CLO1313_RS01980_CDS_1 [CLO1313_RS01980] or CLO1313_RS13255_CDS_1 [CLO1313_RS13255].
- ATP_c [cytosol] + H2O_c [cytosol] + K plus e [extracellular space] => ADP_c [cytosol] + H plus c [cytosol] + K plus c [cytosol] + Phosphate_c [cytosol]. Potassium ABC transporter (EC 3.6.3.10, 3.6.3.12), no gene assigned.
- ATP_c [cytosol] + H2O_c [cytosol] + Sulfate_e [extracellular space] => ADP_c [cytosol] + H plus c [cytosol] + Phosphate_c [cytosol] + Sulfate_c [cytosol]. Sulfate transport via ABC system (EC 3.6.3.25), encoded by (CLO1313_RS07445_CDS_1 [CLO1313_RS07445] or CLO1313_RS11865_CDS_1 [CLO1313_RS11865] or CLO1313_RS11855_CDS_1 [CLO1313_RS11855] or CLO1313_RS00605_CDS_1 [CLO1313_RS00605] or CLO1313_RS00610_CDS_1 [CLO1313_RS00610] or CLO1313_RS00615_CDS_1 [CLO1313_RS00615] or CLO1313_RS00620_CDS_1 [CLO1313_RS00620]) or (GenBank_sulfate_ABC_transporter,_periplasmic_sulfate__binding_protein or GenBank_sulfate_ABC_transporter,_inner_membrane_subunit_CysT or GenBank_sulfate_ABC_transporter,_inner_membrane_subunit_CysW or GenBank_sulfate_ABC_transporter,_ATPase_subunit).
- ATP_c [cytosol] + H2O_c [cytosol] + Phosphate_e [extracellular space] => ADP_c [cytosol] + H plus c [cytosol] + 2 Phosphate_c [cytosol]. Phosphate transport via ABC system (EC 3.6.3.27), encoded by CLO1313_RS02830_CDS_1 [CLO1313_RS02830] or (GenBank_phosphate_ABC_transporter,_ATPase_subunit and GenBank_phosphate_ABC_transporter,_inner_membrane_subunit_PstA and GenBank_phosphate_ABC_transporter,_inner_membrane_subunit_PstC and GenBank_ABC__type_phosphate_transport_system_periplasmic_component__like_protein).
- ATP_c [cytosol] + iron ion (3+ charge) [extracellular space] + H2O_c [cytosol] => ADP_c [cytosol] + Iron (Fe3+) [cytosol] + H plus c [cytosol] + Phosphate_c [cytosol]. Iron (III) transport via ABC system (EC 3.6.3.30), encoded by CLO1313_RS12285_CDS_1 [CLO1313_RS12285] or CLO1313_RS09695_CDS_1 [CLO1313_RS09695] or CLO1313_RS01915_CDS_1 [CLO1313_RS01915] or CLO1313_RS02615_CDS_1 [CLO1313_RS02615] or CLO1313_RS08535_CDS_1 [CLO1313_RS08535] or CLO1313_RS08530_CDS_1 [CLO1313_RS08530] or CLO1313_RS00620_CDS_1 [CLO1313_RS00620] or CLO1313_RS12525_CDS_1 [CLO1313_RS12525] or CLO1313_RS08540_CDS_1 [CLO1313_RS08540] or CLO1313_RS04285_CDS_1 [CLO1313_RS04285] or CLO1313_RS02415_CDS_1 [CLO1313_RS02415] or CLO1313_RS00440_CDS_1 [CLO1313_RS00440] or CLO1313_RS01980_CDS_1 [CLO1313_RS01980] or (GenBank_binding__protein__dependent_transport_systems_inner_membrane_component_1586 and GenBank_ABC_transporter_related_protein_1587 and GenBank_extracellular_solute__binding_protein_family_1_1588).
- ATP_c [cytosol] + L Fucose c [extracellular space] + H2O_c [cytosol] => ADP_c [cytosol] + L Fucose c [cytosol] + H plus c [cytosol] + Phosphate_c [cytosol]. Fucose transport via ABC system, encoded by (GenBank_binding__protein__dependent_transport_systems_inner_membrane_component_1018 or GenBank_binding__protein__dependent_transport_systems_inner_membrane_component_1019 or GenBank_binding__protein__dependent_transport_systems_inner_membrane_component_2125 or GenBank_binding__protein__dependent_transport_systems_inner_membrane_component_2126) and (GenBank_extracellular_solute__binding_protein_family_1_1020 or GenBank_extracellular_solute__binding_protein_family_1_1046 or GenBank_extracellular_solute__binding_protein_family_1_1957 or GenBank_extracellular_solute__binding_protein_family_1_2128) and GenBank_ABC_transporter_related_protein_1862.
- ATP_c [cytosol] + D Glucose c [extracellular space] + H2O_c [cytosol] => ADP_c [cytosol] + D Glucose c [cytosol] + H plus c [cytosol] + Phosphate_c [cytosol]. D-Glucose transport via ABC system (EC 3.6.3.17), encoded by (GenBank_binding__protein__dependent_transport_systems_inner_membrane_component_1018 or GenBank_binding__protein__dependent_transport_systems_inner_membrane_component_1019 or GenBank_binding__protein__dependent_transport_systems_inner_membrane_component_2125 or GenBank_binding__protein__dependent_transport_systems_inner_membrane_component_2126) and (GenBank_extracellular_solute__binding_protein_family_1_1020 or GenBank_extracellular_solute__binding_protein_family_1_1046 or GenBank_extracellular_solute__binding_protein_family_1_1957 or GenBank_extracellular_solute__binding_protein_family_1_2128) and GenBank_ABC_transporter_related_protein_1862.
- ATP_c [cytosol] + H2O_c [cytosol] + Sorbitol_c [extracellular space] => ADP_c [cytosol] + H plus c [cytosol] + Phosphate_c [cytosol] + Sorbitol_c [cytosol]. Sorbitol transport via ABC system, no gene assigned.
- ATP_c [cytosol] + D Fructose c [extracellular space] + H2O_c [cytosol] => ADP_c [cytosol] + D Fructose c [cytosol] + H plus c [cytosol] + Phosphate_c [cytosol]. Fructose transport via ABC system (EC 7.5.2.-), encoded by (GenBank_binding__protein__dependent_transport_systems_inner_membrane_component_1018 or GenBank_binding__protein__dependent_transport_systems_inner_membrane_component_1019 or GenBank_binding__protein__dependent_transport_systems_inner_membrane_component_2125 or GenBank_binding__protein__dependent_transport_systems_inner_membrane_component_2126) and (GenBank_extracellular_solute__binding_protein_family_1_1020 or GenBank_extracellular_solute__binding_protein_family_1_1046 or GenBank_extracellular_solute__binding_protein_family_1_1957 or GenBank_extracellular_solute__binding_protein_family_1_2128) and GenBank_ABC_transporter_related_protein_1862.
- H2S_c [cytosol] <=> H2S_e [extracellular space]. H2s transport (diffusion), no gene assigned.
- S S 2 3 Butanediol c [cytosol] <=> S S 2 3 Butanediol e [extracellular space]. meso-Butanediol transport via passive diffusion, no gene assigned.
- BDOH_c [cytosol] <=> BDOH_e [extracellular space]. (R,R)-Butanediol transport via passive diffusion, no gene assigned.
- 5 Oxoproline c [cytosol] <=> 5 Oxoproline e [extracellular space]. Pyroglutamate transport via passive diffusion, no gene assigned.
- Phosphate_e [extracellular space] => Phosphate_c [cytosol]. inorganic phosphate transporter, encoded by CLO1313_RS02825_CDS_1 [CLO1313_RS02825].
- Acetate_c [cytosol] => Acetate_e [extracellular space]. Acetate diffusion, no gene assigned.

Genes: CLO1313_RS02885_CDS_1, CLO1313_RS02890_CDS_1, CLO1313_RS02895_CDS_1, CLO1313_RS02900_CDS_1, CLO1313_RS02905_CDS_1, CLO1313_RS02910_CDS_1, CLO1313_RS15535_CDS_1, CLO1313_RS02915_CDS_1, CLO1313_RS02920_CDS_1, CLO1313_RS02925_CDS_1, CLO1313_RS02930_CDS_1, CLO1313_RS02935_CDS_1, CLO1313_RS09510_CDS_1, CLO1313_RS09060_CDS_1, CLO1313_RS00325_CDS_1, CLO1313_RS00330_CDS_1, CLO1313_RS00335_CDS_1, CLO1313_RS00340_CDS_1, CLO1313_RS00345_CDS_1, CLO1313_RS00350_CDS_1, CLO1313_RS07070_CDS_1, CLO1313_RS06085_CDS_1, CLO1313_RS14155_CDS_1, CLO1313_RS12970_CDS_1, CLO1313_RS00400_CDS_1, CLO1313_RS09245_CDS_1, CLO1313_RS06075_CDS_1, CLO1313_RS12640_CDS_1, CLO1313_RS12635_CDS_1, CLO1313_RS12650_CDS_1, CLO1313_RS12645_CDS_1, CLO1313_RS12630_CDS_1, GenBank_urea_ABC_transporter,_ATP__binding_protein_UrtE, GenBank_urea_ABC_transporter,_ATP__binding_protein_UrtD, GenBank_urea_ABC_transporter,_permease_protein_UrtC, GenBank_urea_ABC_transporter,_permease_protein_UrtB, GenBank_urea_ABC_transporter,_urea_binding_protein, CLO1313_RS11780_CDS_1, CLO1313_RS14675_CDS_1, CLO1313_RS13085_CDS_1, CLO1313_RS01980_CDS_1, CLO1313_RS13255_CDS_1, CLO1313_RS07445_CDS_1, CLO1313_RS11865_CDS_1, CLO1313_RS11855_CDS_1, CLO1313_RS00605_CDS_1, CLO1313_RS00610_CDS_1, CLO1313_RS00615_CDS_1, CLO1313_RS00620_CDS_1, GenBank_sulfate_ABC_transporter,_periplasmic_sulfate__binding_protein, GenBank_sulfate_ABC_transporter,_inner_membrane_subunit_CysT, GenBank_sulfate_ABC_transporter,_inner_membrane_subunit_CysW, GenBank_sulfate_ABC_transporter,_ATPase_subunit, CLO1313_RS02830_CDS_1, GenBank_phosphate_ABC_transporter,_ATPase_subunit, GenBank_phosphate_ABC_transporter,_inner_membrane_subunit_PstA, GenBank_phosphate_ABC_transporter,_inner_membrane_subunit_PstC, GenBank_ABC__type_phosphate_transport_system_periplasmic_component__like_protein, CLO1313_RS12285_CDS_1, CLO1313_RS09695_CDS_1, CLO1313_RS01915_CDS_1, CLO1313_RS02615_CDS_1, CLO1313_RS08535_CDS_1, CLO1313_RS08530_CDS_1, CLO1313_RS12525_CDS_1, CLO1313_RS08540_CDS_1, CLO1313_RS04285_CDS_1, CLO1313_RS02415_CDS_1, CLO1313_RS00440_CDS_1, GenBank_binding__protein__dependent_transport_systems_inner_membrane_component_1586, GenBank_ABC_transporter_related_protein_1587, GenBank_extracellular_solute__binding_protein_family_1_1588, CLO1313_RS07450_CDS_1, CLO1313_RS07455_CDS_1, CLO1313_RS04080_CDS_1, CLO1313_RS15005_CDS_1, CLO1313_RS04085_CDS_1, CLO1313_RS15010_CDS_1, CLO1313_RS00410_CDS_1, CLO1313_RS11910_CDS_1, GenBank_diguanylate_cyclase/phosphodiesterase_with_PAS/PAC_sensors, GenBank_ABC_transporter_related_protein_1456, GenBank_polar_amino_acid_ABC_transporter_inner_membrane_subunit_1457, GenBank_extracellular_solute__binding_protein_family_3_1458, GenBank_extracellular_solute__binding_protein_family_3_2982, CLO1313_RS09740, CLO1313_RS09745_CDS_1, CLO1313_RS09225_CDS_1, CLO1313_RS02620_CDS_1, CLO1313_RS02825_CDS_1, GenBank_binding__protein__dependent_transport_systems_inner_membrane_component_1018, GenBank_binding__protein__dependent_transport_systems_inner_membrane_component_1019, GenBank_binding__protein__dependent_transport_systems_inner_membrane_component_2125, GenBank_binding__protein__dependent_transport_systems_inner_membrane_component_2126, GenBank_extracellular_solute__binding_protein_family_1_1020, GenBank_extracellular_solute__binding_protein_family_1_1046, GenBank_extracellular_solute__binding_protein_family_1_1957, GenBank_extracellular_solute__binding_protein_family_1_2128, GenBank_ABC_transporter_related_protein_1862, GenBank_ABC_transporter_related_protein_0391, GenBank_inner__membrane_translocator_0392, GenBank_periplasmic_binding_protein/LacI_transcriptional_regulator, GenBank_hypothetical_protein, GenBank_ABC_transporter_related_protein_2447, GenBank_inner__membrane_translocator_2448, GenBank_binding__protein__dependent_transport_systems_inner_membrane_component_0748, GenBank_binding__protein__dependent_transport_systems_inner_membrane_component_0749, GenBank_spermidine/putrescine_ABC_transporter_ATPase_subunit, GenBank_NLPA_lipoprotein, GenBank_binding__protein__dependent_transport_systems_inner_membrane_component_1556, GenBank_ABC_transporter_related_protein_1557, GenBank_extracellular_solute__binding_protein_family_3_2278, GenBank_polar_amino_acid_ABC_transporter_inner_membrane_subunit_2279, GenBank_ABC_transporter_related_protein_2280, GenBank_ABC_transporter_related_protein, GenBank_inner__membrane_translocator, GenBank_inner__membrane_translocator_1581, CLO1313_RS02475_CDS_1, CLO1313_RS02715_CDS_1, CLO1313_RS03660_CDS_1, CLO1313_RS12590_CDS_1, CLO1313_RS02470_CDS_1